# One carbon pool by folate - Chlamydia trachomatis E/SW3
KEGG pathway ces00670
Organism: Chlamydia trachomatis E/SW3 (Prokaryotes > Bacteria > Chlamydiota > Chlamydia)
Derived from the reference map by orthology, which does not show that the pathway is active here.
Class: Metabolism > Metabolism of cofactors and vitamins

C1-unit interconversion, prokaryotes (module M00140, partly present)
Step 1: Tetrahydrofolate <=> 5,10-Methylenetetrahydrofolate. 5,10-Methylenetetrahydrofolate + Glycine + H2O <=> Tetrahydrofolate + L-Serine (R00945, EC 2.1.2.1). Catalysed by glycine hydroxymethyltransferase: glyA (ESW3_4401).
Step 2: 5,10-Methylenetetrahydrofolate <=> 5,10-Methenyltetrahydrofolate. 5,10-Methylenetetrahydrofolate + NADP+ <=> 5,10-Methenyltetrahydrofolate + NADPH (R01220, EC 1.5.1.5). Catalysed by methylenetetrahydrofolate dehydrogenase (NADP+) / methenyltetrahydrofolate cyclohydrolase: folD (ESW3_0791).
Step 3: 5,10-Methenyltetrahydrofolate <=> 10-Formyltetrahydrofolate. 5,10-Methenyltetrahydrofolate + H2O <=> 10-Formyltetrahydrofolate + H+ (R01655, EC 3.5.4.9). Catalysed by methylenetetrahydrofolate dehydrogenase (NADP+) / methenyltetrahydrofolate cyclohydrolase: folD.
Step 4: 10-Formyltetrahydrofolate <=> Tetrahydrofolate. Reaction R00943. No gene is listed for this step.

Further reactions
Dihydrofolate <=> Tetrahydrofolate. Tetrahydrofolate + NAD+ <=> Dihydrofolate + NADH + H+ (R00936, EC 1.5.1.3). Catalysed by dihydrofolate reductase: folA (ESW3_6231).
Dihydrofolate <=> Tetrahydrofolate. Tetrahydrofolate + NADP+ <=> Dihydrofolate + NADPH + H+ (R00939, EC 1.5.1.3). Catalysed by dihydrofolate reductase: folA.
Folinic acid => 5,10-Methenyltetrahydrofolate. ATP + Folinic acid + H+ <=> ADP + Orthophosphate + 5,10-Methenyltetrahydrofolate (R02301, EC 6.3.3.2). Catalysed by 5-formyltetrahydrofolate cyclo-ligase: ESW3_6601.
Folate => Tetrahydrofolate. Tetrahydrofolate + 2 NAD+ <=> Folate + 2 NADH + 2 H+ (R00937, EC 1.5.1.3). Catalysed by dihydrofolate reductase: folA.
Folate => Tetrahydrofolate. Tetrahydrofolate + 2 NADP+ <=> Folate + 2 NADPH + 2 H+ (R00940, EC 1.5.1.3). Catalysed by dihydrofolate reductase: folA.
Folate <=> Dihydrofolate. Dihydrofolate + NAD+ <=> Folate + NADH + H+ (R02235, EC 1.5.1.3). Catalysed by dihydrofolate reductase: folA.
Folate <=> Dihydrofolate. Dihydrofolate + NADP+ <=> Folate + NADPH + H+ (R02236, EC 1.5.1.3). Catalysed by dihydrofolate reductase: folA.

Other genes on the map
lpdA (ESW3_5671): dihydrolipoamide dehydrogenase [K00382; EC 1.8.1.4]
gcsH (ESW3_2841): glycine cleavage system H protein [K02437]
